# Sulfoquinovose metabolism - Escherichia coli O7:K1 IAI39 (ExPEC)
KEGG pathway ect00566
Organism: Escherichia coli O7:K1 IAI39 (ExPEC) (Prokaryotes > Bacteria > Enterobacteria > Escherichia)
Derived from the reference map by orthology, which does not show that the pathway is active here.

Sulfoquinovose degradation, sulfoglycolytic Embden-Meyerhof pathway, beta-sulfoquinovose => (S)-DHPS (module M01049, complete in this genome):
Step 1: 6-Sulfo-beta-D-quinovose <=> 6-Deoxy-6-sulfo-D-fructose (R10765, EC 5.3.1.31). Catalysed by sulfoquinovose isomerase: yihS (ECIAI39_3120).
Step 2: 6-Deoxy-6-sulfo-D-fructose => 6-Deoxy-6-sulfo-D-fructose 1-phosphate. ATP + 6-Deoxy-6-sulfo-D-fructose <=> ADP + 6-Deoxy-6-sulfo-D-fructose 1-phosphate (R10970, EC 2.7.1.184). Catalysed by sulfofructose kinase: yihV (ECIAI39_3117).
Step 3: 6-Deoxy-6-sulfo-D-fructose 1-phosphate => (2S)-3-Sulfolactaldehyde. 6-Deoxy-6-sulfo-D-fructose 1-phosphate <=> Glycerone phosphate + (2S)-3-Sulfolactaldehyde (R10760, EC 4.1.2.57). Catalysed by sulfofructosephosphate aldolase: yihT (ECIAI39_3119).
Step 4: (2S)-3-Sulfolactaldehyde => (2S)-2,3-Dihydroxypropane-1-sulfonate. (2S)-2,3-Dihydroxypropane-1-sulfonate + NAD+ <=> (2S)-3-Sulfolactaldehyde + NADH + H+ (R10719, EC 1.1.1.373). Catalysed by 4-hydroxybutyrate dehydrogenase / sulfolactaldehyde 3-reductase: yihU (ECIAI39_3118).

Further reactions:
* (2R)-3-Sulfolactate <=> 3-Sulfopyruvate. (2R)-3-Sulfolactate + NAD+ <=> 3-Sulfopyruvate + NADH + H+ (R07136, EC 1.1.1.37). Catalysed by malate dehydrogenase: mdh (ECIAI39_3727).

Other genes on the map:
* yihQ (ECIAI39_3122): alpha-glucosidase [K15922; EC 3.2.1.199]
* yihR (ECIAI39_3121): putative aldose-1-epimerase [K28636; EC 5.1.3.43]

Modules complete in this genome:
* Sulfoquinovose degradation, sulfoglycolytic Embden-Meyerhof pathway, beta-sulfoquinovose => (S)-DHPS (M01049)
